Pyruvate metabolism in an organism or community that the file does not name
Subsystem of model_spneumoniaeR6 (BioSystemsUM/BioISO), a genome-scale metabolic model of an organism or community that the file does not name. It holds 17 reactions and 19 genes.

- AMP + Phosphoenolpyruvate + Orthophosphate => H2O + Pyruvate + ATP in the cytoplasmic. AMP+Phosphoenolpyruvate+Orthophosphate=>ATP+Pyruvate+H2O (EC 2.7.9.2), encoded by spr0704.
- Thiamin diphosphate + Pyruvate => 2-(alpha-Hydroxyethyl)thiamine diphosphate + CO2 in the cytoplasmic. Pyruvate+Thiamindiphosphate=>2-(alpha-Hydroxyethyl)thiaminediphosphate+CO2 (EC 1.2.4.1, 2.2.1.6, 4.1.1.1), encoded by ilvH or ilvB.
- 2-(alpha-Hydroxyethyl)thiamine diphosphate + Enzyme N6-(lipoyl)lysine => Thiamin diphosphate + [Dihydrolipoyllysine-residue acetyltransferase] S-acetyldihydrolipoyllysine in the cytoplasmic. 2-(alpha-Hydroxyethyl)thiaminediphosphate+EnzymeN6-(lipoyl)lysine=>[Dihydrolipoyllysine-residueacetyltransferase]S-acetyldihydrolipoyllysine+Thiamindiphosphate (EC 1.2.4.1), no gene assigned.
- Enzyme N6-(dihydrolipoyl)lysine + Acetyl-CoA <=> CoA + [Dihydrolipoyllysine-residue acetyltransferase] S-acetyldihydrolipoyllysine in the cytoplasmic. Acetyl-CoA+EnzymeN6-(dihydrolipoyl)lysine<=>CoA+[Dihydrolipoyllysine-residueacetyltransferase]S-acetyldihydrolipoyllysine (EC 2.3.1.12), encoded by acoC.
- Oxygen + Pyruvate + Orthophosphate => Acetyl phosphate + Hydrogen peroxide + CO2 in the cytoplasmic. Pyruvate+Orthophosphate+Oxygen=>Acetylphosphate+Hydrogenperoxide+CO2 (EC 1.2.3.3), encoded by spxB.
- ATP + Acetate <=> Acetyl phosphate + ADP in the cytoplasmic. ATP+Acetate<=>ADP+Acetylphosphate (EC 2.7.2.1), encoded by ackA.
- H2O + Acetyl phosphate => Orthophosphate + Acetate in the cytoplasmic. Acetylphosphate+H2O=>Acetate+Orthophosphate (EC 3.6.1.7), encoded by acyP.
- CoA + Acetyl phosphate <=> Acetyl-CoA + Orthophosphate in the cytoplasmic. CoA+Acetylphosphate<=>Acetyl-CoA+Orthophosphate (EC 2.3.1.8), encoded by pta.
- CoA + Acetaldehyde + NAD+ <=> NADH + H+ + Acetyl-CoA in the cytoplasmic. Acetaldehyde+CoA+NAD+<=>Acetyl-CoA+NADH+H+ (EC 1.2.1.10), encoded by adhE.
- 2 Acetyl-CoA => CoA + Acetoacetyl-CoA in the cytoplasmic. 2Acetyl-CoA=>CoA+Acetoacetyl-CoA (EC 2.3.1.9), no gene assigned.
- H+ + Acetyl-CoA + ATP + HCO3- => Orthophosphate + ADP + Malonyl-CoA in the cytoplasmic. ATP+Acetyl-CoA+HCO3-+H+=>ADP+Orthophosphate+Malonyl-CoA (EC 6.4.1.2), encoded by accD and accA and spr0388.
- CoA + Pyruvate => Formate + Acetyl-CoA in the cytoplasmic. CoA+Pyruvate=>Acetyl-CoA+Formate (EC 2.3.1.54), encoded by pflF or pfl.
- NADH + H+ + Pyruvate => (S)-Lactate + NAD+ in the cytoplasmic. Pyruvate+NADH+H+=>(S)-Lactate+NAD+ (EC 1.1.1.27), encoded by ldh.
- Oxygen + (S)-Lactate => Pyruvate + Hydrogen peroxide in the cytoplasmic. (S)-lactate+oxygen=>pyruvate+hydrogenperoxide (EC 1.13.12.4), encoded by lctO.
- H2O + Phosphoenolpyruvate + CO2 => Oxaloacetate + Orthophosphate in the cytoplasmic. H2O+Phosphoenolpyruvate+CO2=>Orthophosphate+Oxaloacetate (EC 4.1.1.31), encoded by ppc.
- Phosphoenolpyruvate + ADP => Pyruvate + ATP in the cytoplasmic. ADP+Phosphoenolpyruvate=>ATP+Pyruvate (EC 2.7.1.40), encoded by pykF.
- Enzyme N6-(dihydrolipoyl)lysine + NAD+ <=> NADH + H+ + Enzyme N6-(lipoyl)lysine in the cytoplasmic. EnzymeN6-(dihydrolipoyl)lysine+NAD+<=>EnzymeN6-(lipoyl)lysine+NADH+H+ (EC 1.8.1.4), encoded by acoL.